Glycolysis/gluconeogenesis in Enterococcus faecalis SF19
Subsystem of AGORA2 Enterococcus faecalis SF19, a genome-scale metabolic model of Enterococcus faecalis SF19, version 2.01. It holds 30 reactions and 36 genes.

1. 6-phospho-beta-glucosidase (6PHBG), EC 3.2.1.86
   H2O + Salicin 6-phosphate -> 2-(Hydroxymethyl)phenol + D-Glucose 6-phosphate  (cytosol)
   Genes: UCW_RS08550 or UCW_RS09375 or UCW_RS14305 or UCW_RS18255 or UCW_RS10310 or UCW_RS18165 or UCW_RS18160

2. alpha-D-Glucose 6-phosphate ketol-isomerase (G6PI), EC 5.3.1.9
   D-Glucose 6-phosphate <-> beta-D-glucose 6-phosphate  (cytosol)
   Genes: UCW_RS09400

3. beta-D-Glucose 6-phosphate ketol-isomerase (G6PI3), EC 5.3.1.9
   beta-D-glucose 6-phosphate <-> D-Fructose 6-phosphate  (cytosol)
   Genes: UCW_RS09400

4. Phosphofructokinase (PFK), EC 2.7.1.11
   ATP + D-Fructose 6-phosphate -> ADP + D-Fructose 1,6-bisphosphate + H+  (cytosol)
   Genes: 1158629.3.1039_22.peg

5. Fructose-Bisphosphate Aldolase (FBA), EC 4.1.2.13
   D-Fructose 1,6-bisphosphate <-> Dihydroxyacetone phosphate + Glyceraldehyde 3-phosphate  (cytosol)
   Genes: 1158629.3.1157_5.peg

6. Triose-Phosphate Isomerase (TPI), EC 5.3.1.1
   Dihydroxyacetone phosphate <-> Glyceraldehyde 3-phosphate  (cytosol)
   Genes: 1158629.3.1914_45.peg

7. Glyceraldehyde-3-Phosphate Dehydrogenase (GAPD), EC 1.2.1.12, 1.2.1.59
   Glyceraldehyde 3-phosphate + NAD+ + phosphate <-> 3-Phospho-D-glyceroyl phosphate + H+ + NADH  (cytosol)

8. Phosphoglycerate Kinase (PGK), EC 2.7.2.3
   3-Phospho-D-glycerate + ATP <-> 3-Phospho-D-glyceroyl phosphate + ADP  (cytosol)
   Genes: 1158629.3.1915_30.peg

9. Fructose-Bisphosphatase (FBP), EC 3.1.3.11
   D-Fructose 1,6-bisphosphate + H2O -> D-Fructose 6-phosphate + phosphate  (cytosol)
   Genes: 1158629.3.1484_9.peg

10. Glucose-6-Phosphate Isomerase (PGI), EC 5.3.1.9
   D-Glucose 6-phosphate <-> D-Fructose 6-phosphate  (cytosol)
   Genes: 1158629.3.1398_27.peg or 1158629.3.1469_27.peg

11. phosphoglucomutase (PGMT2), EC 5.4.2.2
   beta D-Glucose 1-phosphate <-> beta-D-glucose 6-phosphate  (cytosol)
   Genes: UCW_RS07075 or UCW_RS17085

12. Phosphoglucomutase (PGMT), EC 5.4.2.2, 5.4.2.5, 5.4.2.8
   D-Glucose 1-phosphate <-> D-Glucose 6-phosphate  (cytosol)

13. Salicin 6 phosphate glucohydrolase (6PHBG2), EC 3.2.1.86
   H2O + Salicin 6-phosphate -> 2-(Hydroxymethyl)phenol + beta-D-glucose 6-phosphate  (cytosol)
   Genes: UCW_RS18165 or UCW_RS10310 or UCW_RS18160 or UCW_RS18255 or UCW_RS14305 or UCW_RS09375 or UCW_RS08550

14. Arbutin 6-phosphate glucohydrolase (AB6PGH), EC 3.2.1.86
   Arbutin 6-phosphate + H2O -> D-Glucose 6-phosphate + Hydroquinone  (cytosol)
   Genes: UCW_RS18255 or UCW_RS18160 or UCW_RS18165 or UCW_RS10310 or UCW_RS08550 or UCW_RS14305 or UCW_RS09375

15. Arbutin 6-phosphate glucohydrolase (AB6PGH2), EC 3.2.1.86
   Arbutin 6-phosphate + H2O -> beta-D-glucose 6-phosphate + Hydroquinone  (cytosol)
   Genes: UCW_RS08550 or UCW_RS14305 or UCW_RS09375 or UCW_RS18255 or UCW_RS18165 or UCW_RS10310 or UCW_RS18160

16. Acetyl Coenzyme A Synthetase (ACS), EC 6.2.1.1
   Acetate + ATP + CoA -> Acetyl-CoA + AMP + Diphosphate  (cytosol)

17. pyruvate dehydrogenase (dihydrolipoamide) reversible (PDHbr), EC 2.3.1.12
   S-Acetyldihydrolipoamide + CoA <-> Acetyl-CoA + dihydrolipoamide  (cytosol)
   Genes: UCW_RS09100

18. pyruvate dehydrogenase (dihydrolipoamide dehydrogenase) (PDHc), EC 1.8.1.4
   dihydrolipoamide + NAD+ -> H+ + lipoamide + NADH  (cytosol)
   Genes: UCW_RS10565 or UCW_RS09105

19. alcohol dehydrogenase (ethanol) (ALCD2x), EC 1.1.1.1, 1.1.1.71
   Ethanol + NAD+ <-> Acetaldehyde + H+ + NADH  (cytosol)
   Genes: UCW_RS10445 or UCW_RS06800 or UCW_RS11340

20. 6-phospho-beta-glucosidase (BGLA1), EC 3.2.1.86
   6-Phospho-beta-D-glucosyl-(1,4)-D-glucose + H2O -> D-Glucose 6-phosphate + D-glucose  (cytosol)
   Genes: UCW_RS08550 or UCW_RS09375 or UCW_RS14305 or UCW_RS18255 or UCW_RS18165 or UCW_RS18160 or UCW_RS10310

21. aldose 1-epimerase (glucose), reversible (GALM1r), EC 5.1.3.3
   beta D-glucose <-> D-glucose  (cytosol)
   Genes: UCW_RS07070 or UCW_RS07700

22. Hexokinase (D-Glucose:ATP) (HEX1), EC 2.7.1.1, 2.7.1.2
   ATP + D-glucose -> ADP + D-Glucose 6-phosphate + H+  (cytosol)
   Genes: UCW_RS15190

23. Enolase (ENO), EC 4.2.1.11
   D-Glycerate 2-phosphate <-> H2O + Phosphoenolpyruvate  (cytosol)
   Genes: 1158629.3.1913_3.peg

24. Pyruvate Kinase (PYK), EC 2.7.1.40
   ADP + H+ + Phosphoenolpyruvate -> ATP + Pyruvate  (cytosol)
   Genes: 1158629.3.1040_36.peg

25. L-Lactate Dehydrogenase (LDH_L), EC 1.1.1.27
   L-lactate + NAD+ <-> H+ + NADH + Pyruvate  (cytosol)
   Genes: UCW_RS05590 or UCW_RS05120

26. Pyruvate,phosphate dikinase. (PPDK), EC 2.7.9.1
   ATP + phosphate + Pyruvate -> AMP + H+ + Phosphoenolpyruvate + Diphosphate  (cytosol)
   Genes: UCW_RS07410

27. fructose-1-phosphate kinase (FRUK), EC 2.7.1.56
   ATP + D-Fructose 1-phosphate -> ADP + D-Fructose 1,6-bisphosphate + H+  (cytosol)
   Genes: (UCW_RS05970 or UCW_RS05850) and (UCW_RS11250 or UCW_RS05850)

28. ATPD-glucose 6-phosphotransferase (HEXb), EC 2.7.1.1
   ATP + beta D-glucose -> ADP + beta-D-glucose 6-phosphate + H+  (cytosol)
   Genes: UCW_RS15190

29. Phosphofructokinase (PFK_2), EC 2.7.1.11
   ATP + D-Tagatose 6-phosphate -> ADP + H+ + D-Tagatose 1,6-biphosphate  (cytosol)
   Genes: ((UCW_RS05850 or UCW_RS11250) and (UCW_RS05970 or UCW_RS05850)) or UCW_RS07515

30. Phosphoglycerate Mutase (PGM), EC 5.4.2.1, 5.4.2.11, 5.4.2.12
   D-Glycerate 2-phosphate <-> 3-Phospho-D-glycerate  (cytosol)
   Genes: 1158629.3.198_33.peg

Genes: UCW_RS08550, UCW_RS09375, UCW_RS14305, UCW_RS18255, UCW_RS10310, UCW_RS18165, UCW_RS18160, UCW_RS10445, UCW_RS06800, UCW_RS11340, 1158629.3.1913_3.peg, 1158629.3.1157_5.peg, 1158629.3.1484_9.peg, UCW_RS05970, UCW_RS05850, UCW_RS11250, UCW_RS09400, UCW_RS07070, UCW_RS07700, UCW_RS15190, UCW_RS05590, UCW_RS05120, UCW_RS09100, UCW_RS10565, UCW_RS09105, 1158629.3.1039_22.peg, UCW_RS07515, 1158629.3.1398_27.peg, 1158629.3.1469_27.peg, 1158629.3.1915_30.peg, 1158629.3.198_33.peg, UCW_RS07075, UCW_RS17085, UCW_RS07410, 1158629.3.1040_36.peg, 1158629.3.1914_45.peg